Miscellaneous in Escherichia coli 2719100
Subsystem of AGORA2 Escherichia coli 2719100, a genome-scale metabolic model of Escherichia coli 2719100, version 2.01. It holds 16 reactions and 29 genes.

- ADP + beta-L-Aldose 1-phosphate ⇌ ADP-aldose + hydrogenphosphate in the cytosol. ADP:alpha-D-aldose-1-phosphate adenylyltransferase, encoded by WP_001090361.1.
- Amide + Water ⇌ R total + Ammonium in the cytosol. Amide hydrolase, encoded by EC2719100_RS24280 or WP_001295506.1.
- 2,3-bisphosphonato-D-glycerate(5-) + ATP + proton ⇌ ADP + Cyclic 2,3-bisphospho-D-glycerate + hydrogenphosphate in the cytosol. cyclic 2,3-diphosphoglycerate synthase, encoded by EC2719100_RS17130 or WP_001219242.1.
- L-arginine + Glyceraldehyde 3-phosphate ⇌ proton + L-N2-(2-Carboxyethyl)arginine + hydrogenphosphate in the cytosol. D-Glyceraldehyde 3-phosphate phosphatase, encoded by EC2719100_RS20175 or WP_000357259.1.
- Carbon dioxide + Water ⇌ proton + Bicarbonate in the cytosol. Carboxylic Acid Dissociation (EC 4.2.1.1), encoded by EC2719100_RS03595 or WP_000651599.1 or EC2719100_RS02190 or WP_000658652.1.
- Peptidylproline-(Omega=0) ⇌ Peptidylproline-(Omega=180) in the cytosol. Peptidylproline Cis-Trans-Isomerase (EC 5.2.1.8), encoded by WP_001485582.1 or WP_000861334.1.
- tRNA-Containing-N7-Methylguanine + S-Adenosyl-L-homocysteine + proton ⇌ tRNA-Guanine + S-Adenosyl-L-methionine in the cytosol. S-Adenosyl-L-Methionine:tRNA Guanine N7-Methyltransferase; (EC 2.1.1.33), encoded by WP_001143636.1.
- Peptide-2-[3-Carboxy-3-(Methylammonio)Propyl]-L-Histidine + S-Adenosyl-L-homocysteine + proton ⇌ Peptide-2-(3-Carboxy-3-Aminopropyl)-L-Histidine + S-Adenosyl-L-methionine in the cytosol. S-Adenosyl-L-Methionine:2- (3-Carboxy-3-Aminopropyl)-L-Histidine Methyltransferase (EC 2.1.1.98), encoded by WP_000068701.1.
- N-Substituted-Aminoacyl-tRNA + Water → N-Substituted-Amino-Acid + tRNA in the cytosol. Aminoacyl-tRNA Aminoacylhydrolase (EC 3.1.1.29), encoded by EC2719100_RS23335.
- 2-Hydroxymethylnaphthalene + Nicotinamide adenine dinucleotide ⇌ 2-Naphthaldehyde + proton + Nicotinamide adenine dinucleotide - reduced in the cytosol. alcohol:NAD+ oxidoreductase, encoded by WP_001301151.1 or WP_001058802.1 or EC2719100_RS03530 or EC2719100_RS26955 or EC2719100_RS22115 or EC2719100_RS08745.
- 1-Hydroxymethylnaphthalene + Nicotinamide adenine dinucleotide ⇌ 1-Naphthaldehyde + proton + Nicotinamide adenine dinucleotide - reduced in the cytosol. alcohol:NAD+ oxidoreductase, encoded by EC2719100_RS08745 or EC2719100_RS22115 or EC2719100_RS26955 or WP_001301151.1 or WP_001058802.1 or EC2719100_RS03530.
- Nicotinamide adenine dinucleotide + Peptide diphthamide ⇌ proton + Nicotinamide + Peptide N-(ADP-D-ribosyl)diphthamide in the cytosol. NAD+:peptide-diphthamide N-(ADP-D-ribosyl)transferase, encoded by WP_000477811.1 or EC2719100_RS01420.
- Primary alcohol + Nicotinamide adenine dinucleotide ⇌ Aldehyde + proton + Nicotinamide adenine dinucleotide - reduced in the cytosol. primary_alcohol:NAD+ oxidoreductase, encoded by EC2719100_RS08745 or EC2719100_RS26955 or EC2719100_RS22115 or EC2719100_RS03530 or WP_001058802.1 or WP_001301151.1.
- [Acetyl-CoA carboxylase] phosphate + Water ⇌ [Acetyl-CoA carboxylase] + proton + hydrogenphosphate in the cytosol. [Acetyl-CoA carboxylase] phosphate phosphohydrolase, encoded by WP_000482901.1 or WP_000057871.1.
- Hydrogen peroxide + methanol → formaldehyde + 2 Water in the cytosol. Peroxidase (Multiple Substrates) (EC 1.11.1.21, 1.11.1.6, 1.11.1.7), encoded by (EC2719100_RS11545 or EC2719100_RS24200) or (WP_001199188.1 or EC2719100_RS24200).
- Secondary alcohol + Nicotinamide adenine dinucleotide ⇌ proton + Ketone + Nicotinamide adenine dinucleotide - reduced in the cytosol. Secondary_alcohol:NAD+ oxidoreductase, encoded by EC2719100_RS08745 or EC2719100_RS22115 or EC2719100_RS26955 or EC2719100_RS03530 or WP_001301151.1 or WP_001058802.1.

Genes: WP_001090361.1, EC2719100_RS24280, WP_001295506.1, EC2719100_RS17130, WP_001219242.1, EC2719100_RS20175, WP_000357259.1, EC2719100_RS03595, WP_000651599.1, EC2719100_RS02190, WP_000658652.1, WP_001485582.1, WP_000861334.1, WP_001143636.1, EC2719100_RS23335, WP_000068701.1, WP_001301151.1, WP_001058802.1, EC2719100_RS03530, EC2719100_RS26955, EC2719100_RS22115, EC2719100_RS08745, WP_000477811.1, EC2719100_RS01420, WP_000482901.1, WP_000057871.1, EC2719100_RS11545, EC2719100_RS24200, WP_001199188.1